4 hydroxyphenylacetate catabolism in Clostridium pasteurianum DSM 525 ATCC 6013
Subsystem of EMBL GEMs Clostridium pasteurianum DSM 525 ATCC 6013, a genome-scale metabolic model of Clostridium pasteurianum DSM 525 ATCC 6013. It holds 7 reactions and 1 gene.
The model file names no subsystems; reactions are grouped by the subsystem or pathway that their identifiers have in BiGG, VMH, KEGG or MetaCyc, so a group may be only a fragment of its pathway.

reaction | equation | compartment | EC | gene rule | PMID
HPA3MO: 4 hydroxyphenylacetate 3 monooxygenase nadh | H+ + NADH + O2 + 4-Hydroxyphenylacetate -> H2O + NAD+ + 3-4-Dihydroxyphenylacetate | cytosol | 1.14.14.9 | - | -
DHPDO: 3 4 dihydroxyphenylacetate 2 3 dioxygenase | O2 + 3-4-Dihydroxyphenylacetate -> H+ + 2-Hydroxy-5-carboxymethylmuconate-Semialdehyde | cytosol | 1.13.11.15 | - | -
CMCMSAD: 4 carboxy 2 hydroxymuconate 6 semialdehyde dehydrogenase | H2O + NAD+ + 2-Hydroxy-5-carboxymethylmuconate-Semialdehyde -> 2 H+ + NADH + 5-Carboxymethyl-2-hydroxymuconate | cytosol | 1.2.1.60 | - | -
CMHMI: 5 carboxymethyl 2 hydroxymuconate delta isomerase | 5-Carboxymethyl-2-hydroxymuconate -> 5-Carboxy-2-oxohept-3-enedioate | cytosol | 5.3.3.10 | - | -
OPTCCL: 5 carboxy 2 oxohept 3 enedioate decarboxylation | H+ + 5-Carboxy-2-oxohept-3-enedioate -> CO2 + 2-Hydroxyhepta-2-4-dienedioate | cytosol | - | AQ983_RS12025 [WP_003447561_1] | -
2HH24DDH: 2hh24dd hydratase | H2O + 2-Hydroxyhepta-2-4-dienedioate -> 4-Hydroxy-2-ketopimelate | cytosol | - | - | -
4H2KPILY: 4h2kpi Lyase | 4-Hydroxy-2-ketopimelate -> Pyruvate + Succinic semialdehyde | cytosol | 4.1.2.52 | - | -